Amino sugar and nucleotide sugar metabolism in Streptococcus pneumoniae (strain 70585)
Subsystem of Path2Models BMID000000140892, a genome-scale metabolic model of Streptococcus pneumoniae (strain 70585). It holds 34 reactions and 58 genes.
The model assigns no subsystems; reactions are grouped by the KEGG pathway of their KEGG reaction, so a group may be only a fragment of its pathway. Arrows are two-way because the pipeline did not curate directions.

- UDP-D-glucose(2-) <=> UDP-alpha-D-galactose in the intracellular. UDP-glucose 4-epimerase (EC 5.1.3.2), encoded by SP70585_1647 or SP70585_1923 or MetaCyc_GH4U_1607_MONOMER or MetaCyc_GH4U_1880_MONOMER. KEGG R00291.
- alpha-D-galactose 1-phosphate(2-) + UDP-D-glucose(2-) <=> alpha-D-glucose 1-phosphate(2-) + UDP-alpha-D-galactose in the intracellular. UDP-glucose:alpha-D-galactose-1-phosphate uridylyltransferase (EC 2.7.7.12), encoded by SP70585_1907 or MetaCyc_GH4U_1864_MONOMER. KEGG R00955.
- alpha-D-glucose 6-phosphate(2-) <=> alpha-D-glucose 1-phosphate(2-) in the intracellular. alpha-D-Glucose 1-phosphate 1,6-phosphomutase (EC 5.4.2.10, 5.4.2.2, 5.4.2.5, 5.4.2.6, 5.4.2.8), encoded by SP70585_1536 or MetaCyc_GH4U_1498_MONOMER. KEGG R00959.
- H(+) + diphosphate(3-) + UDP-D-glucose(2-) <=> H(+) + UTP (3-) + alpha-D-glucose 1-phosphate(2-) in the intracellular. UTP:alpha-D-glucose-1-phosphate uridylyltransferase (EC 2.7.7.9), encoded by SP70585_2198 or MetaCyc_GH4U_2153_MONOMER. KEGG R00289.
- H(+) + ATP + alpha-D-glucose 1-phosphate(2-) <=> diphosphate(3-) + ADP-D-glucose in the intracellular. ATP:alpha-D-glucose-1-phosphate adenylyltransferase (EC 2.7.7.27), encoded by SP70585_1192 or SP70585_1193 or MetaCyc_GH4U_1164_MONOMER or MetaCyc_GH4U_1165_MONOMER. KEGG R00948.
- H(+) + diphosphate(3-) + UDP-N-acetyl-alpha-D-glucosamine(2-) <=> H(+) + UTP (3-) + N-acetyl-alpha-D-glucosamine 1-phosphate(2-) in the intracellular. UTP:N-acetyl-alpha-D-glucosamine-1-phosphate uridylyltransferase (EC 2.7.7.23), encoded by SP70585_1029 or MetaCyc_GH4U_1009_MONOMER. KEGG R00416.
- H(+) + CoA + N-acetyl-alpha-D-glucosamine 1-phosphate(2-) <=> acetyl-CoA(4-) + alpha-D-glucosamine 1-phosphate(1-) in the intracellular. Acetyl-CoA:D-glucosamine-1-phosphate N-acetyltransferase (EC 2.3.1.157), encoded by SP70585_1029 or MetaCyc_GH4U_1009_MONOMER. KEGG R05332.
- H(+) + CoA + N-acetyl-D-glucosamine 6-phosphate <=> acetyl-CoA(4-) + 2-ammonio-2-deoxy-D-glucopyranose 6-phosphate(1-) in the intracellular. acetyl-CoA:D-glucosamine-6-phosphate N-acetyltransferase (EC 2.3.1.4), encoded by SP70585_2144. KEGG R02058.
- L-glutamine zwitterion + beta-D-fructofuranose 6-phosphate(2-) <=> 2-ammonio-2-deoxy-D-glucopyranose 6-phosphate(1-) + L-glutamate in the intracellular. L-glutamine:D-fructose-6-phosphate isomerase (deaminating) (EC 2.6.1.16), encoded by SP70585_0326 or SP70585_1454 or MetaCyc_GH4U_320_MONOMER. KEGG R00768.
- H2O + 2-ammonio-2-deoxy-D-glucopyranose 6-phosphate(1-) <=> NH4(+) + beta-D-fructofuranose 6-phosphate(2-) in the intracellular. D-glucosamine-6-phosphate aminohydrolase (ketol isomerizing) (EC 3.5.99.6), encoded by SP70585_1454 or SP70585_0326 or MetaCyc_GH4U_1420_MONOMER. KEGG R00765.
- beta-D-fructofuranose 6-phosphate(2-) <=> alpha-D-glucose 6-phosphate(2-) in the intracellular. alpha-D-Glucose 6-phosphate ketol-isomerase (EC 5.3.1.9), encoded by SP70585_2177 or MetaCyc_GH4U_2132_MONOMER. KEGG R02740.
- 2 H(+) + alpha-D-glucose 6-phosphate(2-) + Protein histidine <=> D-glucopyranose + Protein N(pi)-phospho-L-histidine in the intracellular. Protein-N(pai)-phosphohistidine:sugar N(pai)-phosphotransferase (EC 2.7.1.69), encoded by SP70585_0803 or SP70585_1723. KEGG R02738.
- 2 H(+) + D-mannopyranose 6-phosphate(2-) + Protein histidine <=> D-mannopyranose + Protein N(pi)-phospho-L-histidine in the intracellular. Protein-N(pai)-phosphohistidine:sugar N(pai)-phosphotransferase (EC 2.7.1.69), encoded by SP70585_0127 or SP70585_0128 or SP70585_0129 or SP70585_0130 or SP70585_0341 or SP70585_0342 or SP70585_0343. KEGG R02630.
- 2 H(+) + N-acetyl-beta-muramate 6-phosphate + Protein histidine <=> N-acetylmuramate + Protein N(pi)-phospho-L-histidine in the intracellular. Protein-N(pai)-phosphohistidine:sugar N(pai)-phosphotransferase (EC 2.7.1.69), encoded by SP70585_0803. KEGG R08559.
- H(+) + D-mannopyranose 6-phosphate(2-) + ADP <=> D-mannopyranose + ATP in the intracellular. ATP:D-mannose 6-phosphotransferase (EC 2.7.1.1, 2.7.1.7), encoded by SP70585_0127 or SP70585_0128 or SP70585_0129 or SP70585_0130 or SP70585_0341 or SP70585_0342 or SP70585_0343. KEGG R01326.
- H(+) + alpha-D-glucose 6-phosphate(2-) + ADP <=> ATP + alpha-D-glucose in the intracellular. ATP:alpha-D-glucose 6-phosphotransferase (EC 2.7.1.1, 2.7.1.2), encoded by SP70585_0727. KEGG R01786.
- an oligophosphate + alpha-D-glucose <=> an oligophosphate + alpha-D-glucose 6-phosphate(2-) in the intracellular. Polyphosphate:D-glucose 6-phosphotransferase (EC 2.7.1.63), encoded by SP70585_0727. KEGG R02189.
- H(+) + ADP + beta-D-fructofuranose 6-phosphate(2-) <=> beta-D-fructofuranose + ATP in the intracellular. ATP:D-fructose 6-phosphotransferase (EC 2.7.1.1, 2.7.1.4), encoded by SP70585_1760 or MetaCyc_GH4U_1719_MONOMER. KEGG R00760, R00867.
- beta-D-fructofuranose 6-phosphate(2-) <=> D-mannopyranose 6-phosphate(2-) in the intracellular. D-mannose-6-phosphate aldose-ketose-isomerase (EC 5.3.1.8), encoded by SP70585_0782 or MetaCyc_GH4U_768_MONOMER. KEGG R00772, R01819.
- alpha-D-mannose 1-phosphate(2-) <=> D-mannopyranose 6-phosphate(2-) in the intracellular. D-mannose 6-phosphate 1,6-phosphomutase (EC 5.4.2.8), encoded by MetaCyc_GH4U_1498_MONOMER. KEGG R01818.
- H2O + N-acetyl-D-glucosamine 6-phosphate <=> acetate + 2-ammonio-2-deoxy-D-glucopyranose 6-phosphate(1-) in the intracellular. N-Acetyl-D-glucosamine-6-phosphate amidohydrolase (EC 3.5.1.25), encoded by SP70585_2144 or MetaCyc_GH4U_2101_MONOMER. KEGG R02059.
- alpha-D-glucosamine 1-phosphate(1-) <=> 2-ammonio-2-deoxy-D-glucopyranose 6-phosphate(1-) in the intracellular. D-Glucosamine 1-phosphate 1,6-phosphomutase (EC 5.4.2.10, 5.4.2.2), encoded by SP70585_1601 or MetaCyc_GH4U_1561_MONOMER. KEGG R02060.
- H(+) + diphosphate(3-) + UDP-alpha-D-galactose <=> H(+) + UTP (3-) + alpha-D-galactose 1-phosphate(2-) in the intracellular. UTP:alpha-D-galactose-1-phosphate uridylyltransferase (EC 2.7.7.10), encoded by SP70585_1907 or MetaCyc_GH4U_1864_MONOMER. KEGG R00502.
- H(+) + alpha-D-galactose 1-phosphate(2-) + ADP <=> ATP + D-galactopyranose in the intracellular. ATP:D-galactose 1-phosphotransferase (EC 2.7.1.6), encoded by SP70585_1908. KEGG R01092.
- H(+) + GTP + alpha-D-mannose 1-phosphate(2-) <=> diphosphate(3-) + GDP-alpha-D-mannose in the intracellular. GTP:alpha-D-mannose-1-phosphate guanylyltransferase (EC 2.7.7.13), no gene assigned. KEGG R00885.
- UDP-N-acetyl-alpha-D-glucosamine(2-) + phosphoenolpyruvate <=> UDP-N-acetyl-3-O-(1-carboxylatovinyl)-alpha-D-glucosamine + phosphate in the intracellular. Phosphoenolpyruvate:UDP-N-acetyl-D-glucosamine 1-carboxyvinyl-transferase (EC 2.5.1.7), encoded by SP70585_1155 or SP70585_2038 or MetaCyc_GH4U_1127_MONOMER or MetaCyc_GH4U_1995_MONOMER. KEGG R00660.
- H(+) + NADH(2-) + UDP-N-acetyl-3-O-(1-carboxylatovinyl)-alpha-D-glucosamine <=> UDP-N-acetyl-alpha-D-muramate + NAD(+) in the intracellular. UDP-N-acetylmuramate:NADP+ oxidoreductase (EC 1.1.1.158), encoded by SP70585_1428. KEGG R03191.
- H2O + UDP-D-glucose(2-) + 2 NAD(+) <=> 3 H(+) + 2 NADH(2-) + UDP-alpha-D-glucuronate(3-) in the intracellular. UDP-glucose:NAD+ 6-oxidoreductase (EC 1.1.1.22), encoded by SP70585_0425 or MetaCyc_GH4U_420_MONOMER. KEGG R00286.
- H(+) + UDP-N-acetyl-3-O-(1-carboxylatovinyl)-alpha-D-glucosamine + NADPH <=> NADP(+) + UDP-N-acetyl-alpha-D-muramate in the intracellular. UDP-N-acetylmuramate:NADP+ oxidoreductase (EC 1.1.1.158), encoded by SP70585_1428 or MetaCyc_GH4U_1395_MONOMER. KEGG R03192.
- N-acetyl-D-glucosamine 6-phosphate <=> N-acetyl-D-mannosamine-6-phosphate in the intracellular. N-Acetyl-D-glucosamine 6-phosphate 2-epimerase (EC 5.1.3.9), encoded by SP70585_1724 or MetaCyc_GH4U_1684_MONOMER. KEGG R02087.
- H(+) + N-acetyl-D-mannosamine-6-phosphate + ADP <=> ATP + N-acetyl-alpha-D-mannosamine in the intracellular. ATP:N-acyl-D-mannosamine 6-phosphotransferase (EC 2.7.1.59, 2.7.1.60), encoded by MetaCyc_GH4U_713_MONOMER. KEGG R02705.
- pyruvate + N-acetyl-alpha-D-mannosamine <=> N-acetylneuraminate in the intracellular. D-Mannitol:NAD+ 2-oxidoreductase (EC 4.1.3.3), encoded by SP70585_1716. KEGG R01811.
- N,N'-diacetylchitobiose + H2O <=> 2 N-acetyl-D-glucosamine in the intracellular. chitobiose N-acetylglucosaminohydrolase (EC 3.2.1.52), encoded by SP70585_0124 or SP70585_2233 or SP70585_2234 or MetaCyc_GH4U_124_MONOMER. KEGG R00022, R06141.
- UDP-N-acetyl-alpha-D-glucosamine(2-) <=> UDP-N-acetyl-alpha-D-mannosamine in the intracellular. UDP-N-acetyl-D-glucosamine 2-epimerase (EC 5.1.3.14), encoded by MetaCyc_GH4U_422_MONOMER. KEGG R00420.